# Biosynthesis of secondary metabolites - Thalassomonas viridans (part 3 of 3)
KEGG pathway tvd01110
Organism: Thalassomonas viridans (Prokaryotes > Bacteria > other Gammaproteobacteria > Thalassomonas)
The steps and any description are KEGG's general ones. This genome's genes are matched to them by orthology.

Further reactions:
* Phosphatidate <=> CDP-diacylglycerol. CTP + Phosphatidate <=> Diphosphate + CDP-diacylglycerol (R01799, EC 2.7.7.41). Catalysed by phosphatidate cytidylyltransferase: SG34_008565.
* Phosphatidate <=> 1-Acyl-sn-glycerol 3-phosphate. Phosphatidate + CoA <=> 1-Acyl-sn-glycerol 3-phosphate + Acyl-CoA (R02241, EC 2.3.1.51). Catalysed by 1-acyl-sn-glycerol-3-phosphate acyltransferase: SG34_026850.
* Phosphatidylcholine <=> 1,2-Diacyl-sn-glycerol. Phosphatidylcholine + H2O <=> 1,2-Diacyl-sn-glycerol + Choline phosphate (R01312, EC 3.1.4.3). Catalysed by phospholipase C: SG34_008970, SG34_020370.
* 1,2-Diacyl-sn-glycerol <=> Phosphatidate. ATP + 1,2-Diacyl-sn-glycerol <=> ADP + Phosphatidate (R02240, EC 2.7.1.107). Catalysed by diacylglycerol kinase (ATP): SG34_004295, SG34_007940.
* Phosphatidylcholine <=> (9Z,12Z,15Z)-Octadecatrienoic acid. Phosphatidylcholine + H2O <=> 1-Acyl-sn-glycero-3-phosphocholine + (9Z,12Z,15Z)-Octadecatrienoic acid (R07859, EC 3.1.1.4). Catalysed by phospholipase A1/A2: SG34_008085.
* Phosphatidylcholine <=> (9Z,12Z,15Z)-Octadecatrienoic acid. Phosphatidylcholine + H2O <=> 2-Acyl-sn-glycero-3-phosphocholine + (9Z,12Z,15Z)-Octadecatrienoic acid (R07860, EC 3.1.1.32). Catalysed by phospholipase A1/A2: SG34_008085.
* Phosphatidylethanolamine <=> 1,2-Diacyl-sn-glycerol. Phosphatidylethanolamine + H2O <=> 1,2-Diacyl-sn-glycerol + Ethanolamine phosphate (R02052, EC 3.1.4.3). Catalysed by phospholipase C: SG34_008970, SG34_020370.
* ADP <=> ATP. ATP + NDP <=> ADP + Nucleoside triphosphate (R00331, EC 2.7.4.6). Catalysed by nucleoside-diphosphate kinase: ndk (SG34_004780).
* L-Glutamate 5-semialdehyde <=> L-Glutamyl 5-phosphate. L-Glutamate 5-semialdehyde + Orthophosphate + NADP+ <=> L-Glutamyl 5-phosphate + NADPH + H+ (R03313, EC 1.2.1.41). Catalysed by glutamate-5-semialdehyde dehydrogenase: SG34_000830.
* N-Acetyl-L-glutamate 5-semialdehyde <=> N-Acetyl-L-glutamate 5-phosphate. N-Acetyl-L-glutamate 5-semialdehyde + Orthophosphate + NADP+ <=> N-Acetyl-L-glutamate 5-phosphate + NADPH + H+ (R03443, EC 1.2.1.38). Catalysed by N-acetyl-gamma-glutamyl-phosphate reductase: argC (SG34_026160).
* S-Adenosylmethioninamine + Putrescine <=> Spermidine. S-Adenosylmethioninamine + Putrescine <=> 5'-Methylthioadenosine + Spermidine (R01920, EC 2.5.1.16). Catalysed by spermidine synthase: SG34_002310, SG34_023245.
* sn-Glycerol 3-phosphate <=> Glycerone phosphate. sn-Glycerol 3-phosphate + NAD+ <=> Glycerone phosphate + NADH + H+ (R00842, EC 1.1.1.94). Catalysed by glycerol-3-phosphate dehydrogenase (NAD(P)+): gpsA (SG34_027420).
* sn-Glycerol 3-phosphate <=> Glycerone phosphate. sn-Glycerol 3-phosphate + NADP+ <=> Glycerone phosphate + NADPH + H+ (R00844, EC 1.1.1.94). Catalysed by glycerol-3-phosphate dehydrogenase (NAD(P)+): gpsA.
* sn-Glycerol 3-phosphate <=> Glycerone phosphate. sn-Glycerol 3-phosphate + FAD <=> Glycerone phosphate + FADH2 (R00848, EC 1.1.5.3). Catalysed by glycerol-3-phosphate dehydrogenase: glpD (SG34_002905), SG34_029765.
* sn-Glycerol 3-phosphate <=> 1-Acyl-sn-glycerol 3-phosphate. sn-Glycerol 3-phosphate + Acyl-CoA <=> 1-Acyl-sn-glycerol 3-phosphate + CoA (R00851, EC 2.3.1.15). Catalysed by glycerol-3-phosphate O-acyltransferase: plsB (SG34_001155).
* sn-Glycerol 3-phosphate <=> 1-Acyl-sn-glycerol 3-phosphate. Acyl phosphate + sn-Glycerol 3-phosphate <=> 1-Acyl-sn-glycerol 3-phosphate + Orthophosphate (R12241, EC 2.3.1.275). Catalysed by acyl phosphate:glycerol-3-phosphate acyltransferase: plsY (SG34_004490).
* D-Ribulose 5-phosphate <=> D-Xylulose 5-phosphate (R01529, EC 5.1.3.1). Catalysed by ribulose-phosphate 3-epimerase: rpe (SG34_026075).
* 2-Polyprenyl-6-methoxyphenol <=> 2-Polyprenyl-6-methoxy-1,4-benzoquinone. 2-Polyprenyl-6-methoxyphenol + Oxygen <=> 2-Polyprenyl-6-methoxy-1,4-benzoquinone + H2O (R08773, EC 1.14.13.-). Catalysed by 2-octaprenyl-6-methoxyphenol hydroxylase: ubiH.
* 2-Polyprenyl-6-methoxy-1,4-benzoquinone <=> 2-Polyprenyl-3-methyl-6-methoxy-1,4-benzoquinone. 2-Polyprenyl-6-methoxy-1,4-benzoquinone + S-Adenosyl-L-methionine <=> 2-Polyprenyl-3-methyl-6-methoxy-1,4-benzoquinone + S-Adenosyl-L-homocysteine (R08774). Catalysed by demethylmenaquinone methyltransferase / 2-methoxy-6-polyprenyl-1,4-benzoquinol methylase: ubiE.
* 2-Polyprenyl-3-methyl-6-methoxy-1,4-benzoquinone <=> 2-Polyprenyl-3-methyl-5-hydroxy-6-methoxy-1,4-benzoquinone. 2-Polyprenyl-3-methyl-6-methoxy-1,4-benzoquinone + Reduced acceptor + Oxygen <=> 2-Polyprenyl-3-methyl-5-hydroxy-6-methoxy-1,4-benzoquinone + Acceptor + H2O (R08775, EC 1.14.13.-). Catalysed by 3-demethoxyubiquinol 3-hydroxylase: SG34_008285.
* D-Fructose 6-phosphate <=> D-Fructose 1,6-bisphosphate. ATP + D-Fructose 6-phosphate <=> ADP + D-Fructose 1,6-bisphosphate (R00756, EC 2.7.1.11). Catalysed by 6-phosphofructokinase 1: SG34_016700.
* D-Fructose 1,6-bisphosphate <=> Glycerone phosphate + D-Glyceraldehyde 3-phosphate (R01068, EC 4.1.2.13). Catalysed by fructose-bisphosphate aldolase, class I: SG34_022115; fructose-bisphosphate aldolase, class II: SG34_022120.
* D-Glyceraldehyde 3-phosphate <=> Glycerone phosphate (R01015, EC 5.3.1.1). Catalysed by triosephosphate isomerase (TIM): SG34_017730.
* D-Glyceraldehyde 3-phosphate <=> 3-Phospho-D-glyceroyl phosphate. D-Glyceraldehyde 3-phosphate + Orthophosphate + NAD+ <=> 3-Phospho-D-glyceroyl phosphate + NADH + H+ (R01061, EC 1.2.1.12). Catalysed by glyceraldehyde 3-phosphate dehydrogenase (phosphorylating): SG34_016625, gap (SG34_016640).
* D-Glyceraldehyde 3-phosphate + D-Fructose 6-phosphate <=> D-Erythrose 4-phosphate + D-Xylulose 5-phosphate. D-Fructose 6-phosphate + D-Glyceraldehyde 3-phosphate <=> D-Erythrose 4-phosphate + D-Xylulose 5-phosphate (R01067, EC 2.2.1.1). Catalysed by transketolase: tkt (SG34_022095), SG34_031395, SG34_031400.
* D-Glyceraldehyde 3-phosphate + Sedoheptulose 7-phosphate <=> D-Xylulose 5-phosphate + D-Ribose 5-phosphate. Sedoheptulose 7-phosphate + D-Glyceraldehyde 3-phosphate <=> D-Ribose 5-phosphate + D-Xylulose 5-phosphate (R01641, EC 2.2.1.1). Catalysed by transketolase: tkt, SG34_031395, SG34_031400.
* D-Ribose 5-phosphate <=> 5-Phospho-alpha-D-ribose 1-diphosphate. ATP + D-Ribose 5-phosphate <=> AMP + 5-Phospho-alpha-D-ribose 1-diphosphate (R01049, EC 2.7.6.1). Catalysed by ribose-phosphate pyrophosphokinase: SG34_008360, SG34_008655.
* D-Ribose 5-phosphate <=> D-Ribulose 5-phosphate (R01056, EC 5.3.1.6). Catalysed by ribose 5-phosphate isomerase A: rpiA (SG34_021505).
* D-Glyceraldehyde 3-phosphate + Sedoheptulose 7-phosphate <=> D-Erythrose 4-phosphate + D-Fructose 6-phosphate. Sedoheptulose 7-phosphate + D-Glyceraldehyde 3-phosphate <=> D-Erythrose 4-phosphate + D-Fructose 6-phosphate (R08575, EC 2.2.1.2). Catalysed by transaldolase: tal (SG34_005330).
* D-Fructose 6-phosphate <=> D-Fructose 1,6-bisphosphate. D-Fructose 1,6-bisphosphate + H2O <=> D-Fructose 6-phosphate + Orthophosphate (R00762, EC 3.1.3.11). Catalysed by fructose-1,6-bisphosphatase I: SG34_025180.
* 2-Oxoadipate <=> Glutaryl-CoA. 2-Oxoadipate + CoA + NAD+ <=> Glutaryl-CoA + CO2 + NADH + H+ (R01933, EC 1.2.1.-). Catalysed by dihydrolipoyl dehydrogenase: lpdA, SG34_020770; 2-oxoglutarate dehydrogenase E2 component (dihydrolipoamide succinyltransferase): odhB.
* Glutaryl-CoA <=> Crotonoyl-CoA. Glutaryl-CoA + Electron-transferring flavoprotein <=> Crotonoyl-CoA + Reduced electron-transferring flavoprotein + CO2 (R02488, EC 1.3.8.6). Catalysed by glutaryl-CoA dehydrogenase: SG34_003410.
* Indole <=> L-Tryptophan. L-Serine + Indole <=> L-Tryptophan + H2O (R00674, EC 4.2.1.20). Catalysed by tryptophan synthase alpha chain: trpA, SG34_029825; tryptophan synthase beta chain: trpB.
* S-Adenosyl-L-methionine <=> S-Adenosylmethioninamine. S-Adenosyl-L-methionine + H+ <=> S-Adenosylmethioninamine + CO2 (R00178, EC 4.1.1.50). Catalysed by S-adenosylmethionine decarboxylase: SG34_011800.
* Agmatine <=> Putrescine. Agmatine + H2O <=> Putrescine + Urea (R01157, EC 3.5.3.11). Catalysed by agmatinase: speB (SG34_003000), SG34_019240.
* Prephenate <=> 3-(4-Hydroxyphenyl)pyruvate. Prephenate + NAD+ <=> 3-(4-Hydroxyphenyl)pyruvate + CO2 + NADH + H+ (R01728, EC 1.3.1.12). Catalysed by chorismate mutase / prephenate dehydrogenase: tyrA.
* Isocitrate <=> 2-Oxoglutarate. Isocitrate + NAD+ <=> 2-Oxoglutarate + CO2 + NADH + H+ (R00709, EC 1.1.1.41). Catalysed by isocitrate dehydrogenase (NAD+): SG34_008435.
* Isocitrate <=> Oxalosuccinate. Isocitrate + NADP+ <=> Oxalosuccinate + NADPH + H+ (R01899, EC 1.1.1.42). Catalysed by isocitrate dehydrogenase: icd (SG34_015530), SG34_015535.
* Oxalosuccinate <=> 2-Oxoglutarate. Oxalosuccinate <=> 2-Oxoglutarate + CO2 (R00268, EC 1.1.1.42). Catalysed by isocitrate dehydrogenase: icd, SG34_015535.
* (S)-Malate <=> Fumarate. (S)-Malate <=> Fumarate + H2O (R01082, EC 4.2.1.2). Catalysed by fumarate hydratase, class I: SG34_010775; fumarate hydratase, class II: fumC (SG34_010930).
* D-Glucose 1-phosphate <=> alpha-D-Glucose 6-phosphate (R00959, EC 5.4.2.2). Catalysed by phosphoglucomutase: SG34_019095.
* alpha-D-Glucose 6-phosphate <=> beta-D-Glucose 6-phosphate (R02739, EC 5.1.3.15, 5.3.1.9). Catalysed by glucose-6-phosphate 1-epimerase: SG34_022530; glucose-6-phosphate isomerase: pgi (SG34_002360), pgi (SG34_002925), pgi (SG34_010140), pgi (SG34_021480).
* beta-D-Glucose 6-phosphate <=> D-Glucono-1,5-lactone 6-phosphate. beta-D-Glucose 6-phosphate + NADP+ <=> D-Glucono-1,5-lactone 6-phosphate + NADPH + H+ (R02736, EC 1.1.1.363, 1.1.1.49). Catalysed by glucose-6-phosphate 1-dehydrogenase: zwf (SG34_016665).
* D-Glucono-1,5-lactone 6-phosphate <=> 6-Phospho-D-gluconate. D-Glucono-1,5-lactone 6-phosphate + H2O <=> 6-Phospho-D-gluconate (R02035, EC 3.1.1.31). Catalysed by 6-phosphogluconolactonase: pgl (SG34_016660).
* 6-Phospho-D-gluconate <=> D-Ribulose 5-phosphate. 6-Phospho-D-gluconate + NADP+ <=> D-Ribulose 5-phosphate + CO2 + NADPH + H+ (R01528, EC 1.1.1.44). Catalysed by 6-phosphogluconate dehydrogenase: gndA (SG34_016635).
* 6-Phospho-D-gluconate <=> D-Ribulose 5-phosphate. 6-Phospho-D-gluconate + NAD+ <=> D-Ribulose 5-phosphate + CO2 + NADH + H+ (R10221, EC 1.1.1.343). Catalysed by 6-phosphogluconate dehydrogenase: gndA.
* beta-D-Glucose 6-phosphate <=> D-Glucono-1,5-lactone 6-phosphate. beta-D-Glucose 6-phosphate + NAD+ <=> D-Glucono-1,5-lactone 6-phosphate + NADH + H+ (R10907, EC 1.1.1.363). Catalysed by glucose-6-phosphate 1-dehydrogenase: zwf.
* alpha-D-Glucose 6-phosphate <=> beta-D-Fructose 6-phosphate (R02740, EC 5.3.1.9). Catalysed by glucose-6-phosphate isomerase: pgi.
* alpha-D-Glucose 6-phosphate <=> D-Fructose 6-phosphate (R13199, EC 5.3.1.9). Catalysed by glucose-6-phosphate isomerase: pgi.
* D-Glucose 1-phosphate <=> D-Glucose 6-phosphate (R08639, EC 5.4.2.2). Catalysed by phosphoglucomutase: SG34_019095.
* D-Glucose 6-phosphate <=> D-Glucose. ATP + D-Glucose <=> ADP + D-Glucose 6-phosphate (R00299, EC 2.7.1.2). Catalysed by glucokinase: SG34_016650.
* D-Glucose 6-phosphate <=> D-Fructose 6-phosphate (R00771, EC 5.3.1.9). Catalysed by glucose-6-phosphate isomerase: pgi.
* 1D-myo-Inositol 3-phosphate <=> myo-Inositol. 1D-myo-Inositol 3-phosphate + H2O <=> myo-Inositol + Orthophosphate (R01187, EC 3.1.3.25). Catalysed by myo-inositol-1(or 4)-monophosphatase: suhB (SG34_022870).
* Starch <=> D-Glucose 1-phosphate. Starch + Orthophosphate <=> Amylose + D-Glucose 1-phosphate (R02111, EC 2.4.1.1). Catalysed by pullulanase: pulA (SG34_003055).
* Starch <=> Maltose + Dextrin. Starch <=> Dextrin + Maltose (R02112, EC 3.2.1.1). Catalysed by alpha-amylase: SG34_017845, SG34_018745.
* Maltodextrin <=> Maltose. Maltodextrin + H2O <=> Maltose (R11262, EC 3.2.1.1). Catalysed by alpha-amylase: SG34_017845, SG34_018745.
* alpha,alpha-Trehalose <=> D-Glucose. alpha,alpha-Trehalose + Orthophosphate <=> D-Glucose + beta-D-Glucose 1-phosphate (R02727, EC 2.4.1.64). Catalysed by alpha,alpha-trehalose phosphorylase: SG34_028590.
* L-Homoserine <=> O-Succinyl-L-homoserine. Succinyl-CoA + L-Homoserine <=> CoA + O-Succinyl-L-homoserine (R01777, EC 2.3.1.46). Catalysed by homoserine O-succinyltransferase/O-acetyltransferase: metA (SG34_005635).
* O-Succinyl-L-homoserine <=> Succinate + L-Cystathionine. O-Succinyl-L-homoserine + L-Cysteine <=> L-Cystathionine + Succinate (R03260, EC 2.5.1.48). Catalysed by cystathionine gamma-synthase: metB (SG34_026185).
* Succinate <=> Succinyl-CoA. ATP + Succinate + CoA <=> ADP + Orthophosphate + Succinyl-CoA (R00405, EC 6.2.1.5). Catalysed by succinyl-CoA synthetase alpha subunit: sucD (SG34_009270); succinyl-CoA synthetase beta subunit: sucC (SG34_009265).
* Succinate <=> Fumarate. Quinone + Succinate <=> Hydroquinone + Fumarate (R02164, EC 1.3.5.1). Catalysed by succinate dehydrogenase flavoprotein subunit: sdhA (SG34_009245); succinate dehydrogenase iron-sulfur subunit: SG34_009250; succinate dehydrogenase cytochrome b subunit: sdhC (SG34_009235); succinate dehydrogenase membrane anchor subunit: sdhD (SG34_009240).
* L-Threonine <=> Glycine. L-Threonine <=> Glycine + Acetaldehyde (R00751, EC 4.1.2.48). Catalysed by threonine aldolase: ltaE (SG34_023735).
* L-Threonine <=> 2-Oxobutanoate. L-Threonine <=> 2-Oxobutanoate + Ammonia (R00996, EC 4.3.1.19). Catalysed by threonine dehydratase: ilvA, SG34_011460.
* beta-Citronellol <=> (R)-(+)-Citronellal. beta-Citronellol + NAD+ <=> (R)-(+)-Citronellal + NADH + H+ (R10125, EC 1.1.1.-). Catalysed by citronellol/citronellal dehydrogenase: SG34_012020; citronellol/citronellal dehydrogenase: SG34_011995.
* Penicillin <=> 6-Aminopenicillanate. Penicillin + H2O <=> Carboxylate + 6-Aminopenicillanate (R02170, EC 3.5.1.11). Catalysed by penicillin G amidase: SG34_022645, SG34_030905, SG34_031230, SG34_031365.
* Fe-coproporphyrin III <=> Coproporphyrin III. Fe-coproporphyrin III + 2 H+ <=> Coproporphyrin III + Fe2+ (R11329, EC 4.99.1.9). Catalysed by protoporphyrin/coproporphyrin ferrochelatase: SG34_002445.
* Aminofructose 6-phosphate <=> Iminoerythrose 4-phosphate. Aminofructose 6-phosphate + D-Ribose 5-phosphate <=> Iminoerythrose 4-phosphate + Sedoheptulose 7-phosphate (R06590, EC 2.2.1.1). Catalysed by transketolase: tkt, SG34_031395, SG34_031400.
* AMP <=> ADP. ATP + AMP <=> 2 ADP (R00127, EC 2.7.4.3). Catalysed by adenylate kinase: adk (SG34_019410).
* IMP <=> 1-(5'-Phosphoribosyl)-5-formamido-4-imidazolecarboxamide. IMP + H2O <=> 1-(5'-Phosphoribosyl)-5-formamido-4-imidazolecarboxamide (R01127, EC 3.5.4.10). Catalysed by phosphoribosylaminoimidazolecarboxamide formyltransferase / IMP cyclohydrolase: purH (SG34_025985).
* IMP <=> Xanthosine 5'-phosphate. IMP + NAD+ + H2O <=> Xanthosine 5'-phosphate + NADH + H+ (R01130, EC 1.1.1.205). Catalysed by IMP dehydrogenase: guaB (SG34_024595).
* Xanthosine 5'-phosphate <=> Xanthosine. Xanthosine 5'-phosphate + H2O <=> Xanthosine + Orthophosphate (R02719, EC 3.1.3.5). Catalysed by 5'/3'-nucleotidase: surE (SG34_005580); 5'-nucleotidase / UDP-sugar diphosphatase: SG34_014865.
* Xanthosine <=> Xanthine. Xanthosine + Orthophosphate <=> Xanthine + alpha-D-Ribose 1-phosphate (R02297, EC 2.4.2.1). Catalysed by purine-nucleoside phosphorylase: deoD (SG34_017140).
* L-Asparagine <=> L-Aspartate. L-Asparagine + H2O <=> L-Aspartate + Ammonia (R00485, EC 3.5.1.1). Catalysed by L-asparaginase: ansA (SG34_014325).
* Sulfate <=> Adenylyl sulfate. ATP + Sulfate <=> Diphosphate + Adenylyl sulfate (R00529, EC 2.7.7.4). Catalysed by sulfate adenylyltransferase subunit 1: cysN (SG34_021470); sulfate adenylyltransferase subunit 2: cysD (SG34_021475); sulfate adenylyltransferase: SG34_031285.
* L-Asparagine <=> L-Aspartate. ATP + L-Aspartate + L-Glutamine + H2O <=> AMP + Diphosphate + L-Asparagine + L-Glutamate (R00578, EC 6.3.5.4). Catalysed by asparagine synthase (glutamine-hydrolysing): asnB (SG34_003850), asnB (SG34_012595), asnB (SG34_033330).
* N-Acetylornithine <=> L-Ornithine. N-Acetylornithine + H2O <=> Acetate + L-Ornithine (R00669, EC 3.5.1.16). Catalysed by acetylornithine deacetylase: argE (SG34_026165).
* Ethanol <=> Acetaldehyde. Ethanol + NAD+ <=> Acetaldehyde + NADH + H+ (R00754, EC 1.1.1.1). Catalysed by alcohol dehydrogenase: SG34_031070; S-(hydroxymethyl)glutathione dehydrogenase / alcohol dehydrogenase: SG34_031525.
* 5-Phosphoribosylamine <=> 5-Phospho-alpha-D-ribose 1-diphosphate. 5-Phosphoribosylamine + Diphosphate + L-Glutamate <=> L-Glutamine + 5-Phospho-alpha-D-ribose 1-diphosphate + H2O (R01072, EC 2.4.2.14). Catalysed by amidophosphoribosyltransferase: purF (SG34_019580).
* L-Leucine <=> 4-Methyl-2-oxopentanoate. L-Leucine + H2O + NAD+ <=> 4-Methyl-2-oxopentanoate + Ammonia + NADH + H+ (R01088, EC 1.4.1.9). Catalysed by leucine dehydrogenase: SG34_015575.
* L-Leucine <=> 4-Methyl-2-oxopentanoate. L-Leucine + 2-Oxoglutarate <=> 4-Methyl-2-oxopentanoate + L-Glutamate (R01090, EC 2.6.1.42). Catalysed by branched-chain amino acid aminotransferase: SG34_000860.
* Butanoyl-CoA <=> Crotonoyl-CoA. Butanoyl-CoA + NAD+ <=> Crotonoyl-CoA + NADH + H+ (R01171, EC 1.3.1.44). Catalysed by enoyl-[acyl-carrier protein] reductase / trans-2-enoyl-CoA reductase (NAD+): SG34_024435.
* Butanoyl-CoA <=> Crotonoyl-CoA. Butanoyl-CoA + FAD <=> FADH2 + Crotonoyl-CoA (R01175, EC 1.3.8.1, 1.3.8.7). Catalysed by butyryl-CoA dehydrogenase: SG34_004530; acyl-CoA dehydrogenase: SG34_003860, SG34_012070, SG34_030520.
* alpha-D-Glucose <=> beta-D-Glucose (R01602, EC 5.1.3.3). Catalysed by aldose 1-epimerase: SG34_033605.
* beta-D-Glucose <=> beta-D-Glucose 6-phosphate. ATP + beta-D-Glucose <=> ADP + beta-D-Glucose 6-phosphate (R01600, EC 2.7.1.2). Catalysed by glucokinase: SG34_016650.
* Apo-[acyl-carrier protein] <=> Acyl-carrier protein. CoA + Apo-[acyl-carrier protein] <=> Adenosine 3',5'-bisphosphate + Acyl-carrier protein (R01625, EC 2.7.8.7). Catalysed by enterobactin synthetase component D / holo-[acyl-carrier protein] synthase: SG34_018285.
* alpha-D-Glucose <=> alpha-D-Glucose 6-phosphate. ATP + alpha-D-Glucose <=> ADP + alpha-D-Glucose 6-phosphate (R01786, EC 2.7.1.2). Catalysed by glucokinase: SG34_016650.
* (S)-3-Hydroxybutanoyl-CoA <=> Acetoacetyl-CoA. (S)-3-Hydroxybutanoyl-CoA + NAD+ <=> Acetoacetyl-CoA + NADH + H+ (R01975, EC 1.1.1.35). Catalysed by 3-hydroxyacyl-CoA dehydrogenase / enoyl-CoA hydratase / 3-hydroxybutyryl-CoA epimerase: SG34_020085, fadJ (SG34_021385); 3-hydroxyacyl-CoA dehydrogenase / enoyl-CoA hydratase / 3-hydroxybutyryl-CoA epimerase / enoyl-CoA isomerase: fadB (SG34_025200).
* N-Acetylornithine <=> N-Acetyl-L-glutamate 5-semialdehyde. N-Acetylornithine + 2-Oxoglutarate <=> N-Acetyl-L-glutamate 5-semialdehyde + L-Glutamate (R02283, EC 2.6.1.11). Catalysed by acetylornithine/N-succinyldiaminopimelate aminotransferase: SG34_002080.
* Prunasin <=> Mandelonitrile. Prunasin + H2O <=> Mandelonitrile + D-Glucose (R02558, EC 3.2.1.21). Catalysed by beta-glucosidase: SG34_004950; beta-glucosidase: SG34_009615.
* Prunasin <=> Amygdalin. Prunasin + D-Glucose <=> Amygdalin + H2O (R02985, EC 3.2.1.21). Catalysed by beta-glucosidase: SG34_004950; beta-glucosidase: SG34_009615.
* (S)-3-Hydroxybutanoyl-CoA <=> Crotonoyl-CoA. (S)-3-Hydroxybutanoyl-CoA <=> Crotonoyl-CoA + H2O (R03026, EC 4.2.1.17). Catalysed by 3-hydroxyacyl-CoA dehydrogenase / enoyl-CoA hydratase / 3-hydroxybutyryl-CoA epimerase: SG34_020085, fadJ; 3-hydroxyacyl-CoA dehydrogenase / enoyl-CoA hydratase / 3-hydroxybutyryl-CoA epimerase / enoyl-CoA isomerase: fadB.
* (S)-2-Methylbutanoyl-CoA <=> 2-Methylbut-2-enoyl-CoA. (S)-2-Methylbutanoyl-CoA + Acceptor <=> 2-Methylbut-2-enoyl-CoA + Reduced acceptor (R03172, EC 1.3.8.1, 1.3.8.7). Catalysed by butyryl-CoA dehydrogenase: SG34_004530; acyl-CoA dehydrogenase: SG34_003860, SG34_012070, SG34_030520.
* Links (S)-2-Methylbutanoyl-CoA and CoA. (S)-2-Methylbutanoyl-CoA + Enzyme N6-(dihydrolipoyl)lysine <=> CoA + [Dihydrolipoyllysine-residue (2-methylpropanoyl)transferase] S-(2-methylbutanoyl)dihydrolipoyllysine (R03174, EC 2.3.1.168). Catalysed by 2-oxoisovalerate dehydrogenase E2 component (dihydrolipoyl transacylase): SG34_018980.
* 5-Phosphoribosylamine <=> 5'-Phosphoribosylglycinamide. ATP + 5-Phosphoribosylamine + Glycine <=> ADP + Orthophosphate + 5'-Phosphoribosylglycinamide (R04144, EC 6.3.4.13). Catalysed by phosphoribosylamine---glycine ligase: purD (SG34_025975).
* 5'-Phosphoribosylglycinamide <=> 5'-Phosphoribosyl-N-formylglycinamide. 10-Formyltetrahydrofolate + 5'-Phosphoribosylglycinamide <=> Tetrahydrofolate + 5'-Phosphoribosyl-N-formylglycinamide (R04325, EC 2.1.2.2). Catalysed by phosphoribosylglycinamide formyltransferase 1: purN (SG34_010950).
* 5'-Phosphoribosyl-N-formylglycinamide <=> 2-(Formamido)-N1-(5'-phosphoribosyl)acetamidine. ATP + 5'-Phosphoribosyl-N-formylglycinamide + L-Glutamine + H2O <=> ADP + Orthophosphate + 2-(Formamido)-N1-(5'-phosphoribosyl)acetamidine + L-Glutamate (R04463, EC 6.3.5.3). Catalysed by phosphoribosylformylglycinamidine synthase: purL (SG34_006805).
* 2-(Formamido)-N1-(5'-phosphoribosyl)acetamidine <=> Aminoimidazole ribotide. ATP + 2-(Formamido)-N1-(5'-phosphoribosyl)acetamidine <=> ADP + Orthophosphate + Aminoimidazole ribotide (R04208, EC 6.3.3.1). Catalysed by phosphoribosylformylglycinamidine cyclo-ligase: purM (SG34_010955).
* 5-Carboxyamino-1-(5-phospho-D-ribosyl)imidazole <=> 1-(5-Phospho-D-ribosyl)-5-amino-4-imidazolecarboxylate (R07405, EC 5.4.99.18). Catalysed by 5-(carboxyamino)imidazole ribonucleotide mutase: purE (SG34_029420).
* 1-(5-Phospho-D-ribosyl)-5-amino-4-imidazolecarboxylate <=> 1-(5'-Phosphoribosyl)-5-amino-4-(N-succinocarboxamide)-imidazole. ATP + 1-(5-Phospho-D-ribosyl)-5-amino-4-imidazolecarboxylate + L-Aspartate <=> ADP + Orthophosphate + 1-(5'-Phosphoribosyl)-5-amino-4-(N-succinocarboxamide)-imidazole (R04591, EC 6.3.2.6). Catalysed by phosphoribosylaminoimidazole-succinocarboxamide synthase: SG34_016160.
* 1-(5'-Phosphoribosyl)-5-amino-4-(N-succinocarboxamide)-imidazole <=> 1-(5'-Phosphoribosyl)-5-amino-4-imidazolecarboxamide. 1-(5'-Phosphoribosyl)-5-amino-4-(N-succinocarboxamide)-imidazole <=> Fumarate + 1-(5'-Phosphoribosyl)-5-amino-4-imidazolecarboxamide (R04559, EC 4.3.2.2). Catalysed by adenylosuccinate lyase: purB (SG34_015555).
* 1-(5'-Phosphoribosyl)-5-amino-4-imidazolecarboxamide <=> 1-(5'-Phosphoribosyl)-5-formamido-4-imidazolecarboxamide. 10-Formyltetrahydrofolate + 1-(5'-Phosphoribosyl)-5-amino-4-imidazolecarboxamide <=> Tetrahydrofolate + 1-(5'-Phosphoribosyl)-5-formamido-4-imidazolecarboxamide (R04560, EC 2.1.2.3). Catalysed by phosphoribosylaminoimidazolecarboxamide formyltransferase / IMP cyclohydrolase: purH.
* (2S,3S)-3-Hydroxy-2-methylbutanoyl-CoA <=> 2-Methylacetoacetyl-CoA. (2S,3S)-3-Hydroxy-2-methylbutanoyl-CoA + NAD+ <=> 2-Methylacetoacetyl-CoA + NADH + H+ (R04203, EC 1.1.1.35). Catalysed by 3-hydroxyacyl-CoA dehydrogenase / enoyl-CoA hydratase / 3-hydroxybutyryl-CoA epimerase: SG34_020085, fadJ; 3-hydroxyacyl-CoA dehydrogenase / enoyl-CoA hydratase / 3-hydroxybutyryl-CoA epimerase / enoyl-CoA isomerase: fadB.
* (2S,3S)-3-Hydroxy-2-methylbutanoyl-CoA <=> 2-Methylbut-2-enoyl-CoA. (2S,3S)-3-Hydroxy-2-methylbutanoyl-CoA <=> 2-Methylbut-2-enoyl-CoA + H2O (R04204, EC 4.2.1.17). Catalysed by 3-hydroxyacyl-CoA dehydrogenase / enoyl-CoA hydratase / 3-hydroxybutyryl-CoA epimerase: SG34_020085, fadJ; 3-hydroxyacyl-CoA dehydrogenase / enoyl-CoA hydratase / 3-hydroxybutyryl-CoA epimerase / enoyl-CoA isomerase: fadB.
* 2-Octaprenyl-6-methoxy-1,4-benzoquinone <=> 2-Octaprenyl-3-methyl-6-methoxy-1,4-benzoquinone. 2-Octaprenyl-6-methoxy-1,4-benzoquinone + S-Adenosyl-L-methionine <=> 2-Octaprenyl-3-methyl-6-methoxy-1,4-benzoquinone + S-Adenosyl-L-homocysteine (R04990). Catalysed by demethylmenaquinone methyltransferase / 2-methoxy-6-polyprenyl-1,4-benzoquinol methylase: ubiE.
* 2-Octaprenyl-3-methyl-5-hydroxy-6-methoxy-1,4-benzoquinone <=> Ubiquinone-8. 2-Octaprenyl-3-methyl-5-hydroxy-6-methoxy-1,4-benzoquinone + S-Adenosyl-L-methionine <=> Ubiquinone-8 + S-Adenosyl-L-homocysteine (R05614, EC 2.1.1.64). Catalysed by 2-polyprenyl-6-hydroxyphenyl methylase / 3-demethylubiquinone-9 3-methyltransferase: ubiG.
* Valienol 1-phosphate <=> GDP-valienol. GTP + Valienol 1-phosphate <=> Diphosphate + GDP-valienol (R11402, EC 2.7.7.91). Catalysed by valienol-1-phosphate guanylyltransferase: SG34_025405.
* Dihydro-heme d1 <=> Heme d1. Dihydro-heme d1 + Acceptor <=> Heme d1 + Reduced acceptor (R12698). Catalysed by dihydro-heme d1 dehydrogenase: SG34_013530.
* UDP-glucose <=> D-Glucose 1-phosphate. UTP + D-Glucose 1-phosphate <=> Diphosphate + UDP-glucose (R00289, EC 2.7.7.9). Catalysed by UTP--glucose-1-phosphate uridylyltransferase: galU (SG34_021485).
* D-Fructose <=> D-Fructose 6-phosphate. ATP + D-Fructose <=> ADP + D-Fructose 6-phosphate (R00760, EC 2.7.1.4). Catalysed by fructokinase: SG34_002950.
* Sucrose <=> D-Fructose. Sucrose + H2O <=> D-Fructose + D-Glucose (R00801, EC 3.2.1.20). Catalysed by alpha-glucosidase: SG34_003050, SG34_023340.
* (S)-3-Methyl-2-oxopentanoic acid + Enzyme N6-(lipoyl)lysine <=> [Dihydrolipoyllysine-residue (2-methylpropanoyl)transferase] S-(2-methylbutanoyl)dihydrolipoyllysine + CO2 (R04225, EC 1.2.4.4). Catalysed by 2-oxoisovalerate dehydrogenase E1 component subunit alpha: SG34_018990; 2-oxoisovalerate dehydrogenase E1 component subunit beta: SG34_018985; 2-oxoisovalerate dehydrogenase E1 component: SG34_003415.
* Enzyme N6-(dihydrolipoyl)lysine + NAD+ <=> Enzyme N6-(lipoyl)lysine + NADH + H+ (R07618, EC 1.8.1.4). Catalysed by dihydrolipoyl dehydrogenase: lpdA, SG34_020770.

Other genes on the map:
* glpE (SG34_001130): thiosulfate sulfurtransferase GlpE [K02439; EC 2.8.1.1]
* plsX (SG34_012455): phosphate acyltransferase PlsX [K03621; EC 2.3.1.274]
* SG34_003210: L-tyrosine/L-tryptophan isonitrile synthase family protein [K22952; EC 4.1.99.24]
* SG34_019190: SCP2 sterol-binding domain-containing protein [K24843]

Modules complete in this genome:
* Valine/isoleucine biosynthesis, pyruvate => valine / 2-oxobutanoate => isoleucine (M00019)
* Cysteine biosynthesis, serine => cysteine (M00021)
* Shikimate pathway, phosphoenolpyruvate + erythrose-4P => chorismate (M00022)
* Tryptophan biosynthesis, chorismate => tryptophan (M00023)
* Riboflavin biosynthesis, plants and bacteria, GTP => riboflavin/FMN/FAD (M00125)
* Histidine biosynthesis, PRPP => histidine (M00026)
* Glyoxylate cycle (M00012)
* Ubiquinone biosynthesis, prokaryotes, chorismate (+ polyprenyl-PP) => ubiquinol (M00117)
* Pantothenate biosynthesis, valine/L-aspartate => pantothenate (M00119)
* Threonine biosynthesis, aspartate => homoserine => threonine (M00018)
* Heme biosynthesis, plants and bacteria, glutamate => heme (M00121)
* Leucine biosynthesis, 2-oxoisovalerate => 2-oxoisocaproate (M00432)
* Siroheme biosynthesis, glutamyl-tRNA => siroheme (M00846)
* Ubiquinone biosynthesis, O2-independent, prokaryotes, chorismate (+ polyprenyl-PP) => ubiquinol (M00989)
